AGORA2 Enterococcus faecalis E1: Reactions with no subsystem
Organism: Enterococcus faecalis E1
11 reactions and 10 genes.

reaction | equation | compartment | EC | gene rule | PMID
ATPS4: ATP synthase (four protons for one ATP) | ADP [cytosol] + 4 H+ [extracellular space] + phosphate [cytosol] => ATP [cytosol] + H2O [cytosol] + 3 H+ [cytosol] | several | 3.6.3.14 | unknown gene and UO5_RS15330 and unknown gene and UO5_RS15325 and unknown gene and UO5_RS15335 and unknown gene and UO5_RS15315 and UO5_RS15320 | -
CYTBD: cytochrome oxidase bd (ubiquinol-8: 2 protons) | 2 H+ [cytosol] + 0.5 O2 [cytosol] + Ubiquinol-8 [cytosol] => H2O [cytosol] + 2 H+ [extracellular space] + Ubiquinone-8 [cytosol] | several | 1.10.3.14 | 1158673.3.1859_19.peg or 1158673.3.1860.peg | -
FRDO: frdo | Reduced ferredoxin + NADP+ => Oxidized ferredoxin + H+ + NADPH | cytosol | 1.18.1.2 | - | -
HYD1: hydrogenase (ubiquinone-8: 2 protons) | Hydrogen [cytosol] + 2 H+ [cytosol] + Ubiquinone-8 [cytosol] => 2 H+ [extracellular space] + Ubiquinol-8 [cytosol] | several | 1.12.99.6 | unknown genes and UO5_RS13710 and unknown genes | -
NADH5: NADH dehydrogenase (ubiquinone-8 ) | H+ + NADH + Ubiquinone-8 => NAD+ + Ubiquinol-8 | cytosol | 1.6.5.3 | UO5_RS06105 or UO5_RS13680 | -
CYTBD2: cytochrome oxidase bd (menaquinol-8: 2 protons) | 2 H+ [cytosol] + Menaquinol 8 [cytosol] + 0.5 O2 [cytosol] => H2O [cytosol] + 2 H+ [extracellular space] + Menaquinone 8 [cytosol] | several | 1.10.3.12 | 1158673.3.1859_19.peg or 1158673.3.1860.peg | -
NADH10: NADH dehydrogenase (menaquinone-8 & 0 protons) | H+ + Menaquinone 8 + NADH => Menaquinol 8 + NAD+ | cytosol | 1.6.5.3 | UO5_RS06105 or UO5_RS13680 | -
TMAOR1: Trimethylamine N-oxide reductase (menaquinol 8) | H+ + Menaquinol 8 + Trimethylamine N-oxide => H2O + Menaquinone 8 + trimethylamine | cytosol | 1.6.6.9 | - | -
bio1 | 0.0079397 10-Formyltetrahydrofolate + 0.0079397 2-Demethylmenaquinone 8 + 0.0079397 5-Methyltetrahydrofolate + 0.0079397 acyl carrier protein + 0.0018061 Peptidoglycan polymer (n subunits) + 0.0079397 Adenosylcobalamin + 0.0018061 Anteisoheptadecanoyllipoteichoic acid (n=24), linked, unsubstituted + 0.0018061 Anteisoheptadecanoyllipoteichoic acid (n=24), linked, N-acetyl-D-glucosamine + 0.0018061 Anteisoheptadecanoyllipoteichoic acid (n=24), linked, D-alanine substituted + 0.0018061 Anteisoheptadecanoyllipoteichoic acid (n=24), linked, glucose substituted + 0.26756 L-alanine + 0.0079397 S-Adenosyl-L-methionine + 0.1934 L-arginine + 0.14833 L-asparagine + 0.14833 L-aspartate + 41.2914 ATP + 0.0079397 calcium(2+) + 0.0079397 Chloride + 0.0085871 cardiolipin (tetraoctadecanoyl, n-C18:0) + 0.0085871 cardiolipin (14-methyl-hexadecanoyl, anteiso-C17) + 0.0085871 cardiolipin (15-methyl-hexadecanoyl, iso-C17) + 0.0079397 CoA + 0.0079397 Co2+ + 0.026124 CTP + 0.0079397 Cu2+ + 0.056954 L-cysteine + 0.016771 dATP + 0.010106 dCTP + 0.010106 dGTP + DNA replication + 0.016771 dTTP + 0.0079397 FAD + 0.0079397 Fe2+ + 0.0079397 Fe3+ + 0.261 L-glutamine + 0.261 L-glutamate + 0.40933 Glycine + 0.0018061 glycerol teichoic acid (n=45), linked, unsubstituted + 0.0018061 glycerol teichoic acid (n=45), linked, D-ala substituted + 0.0018061 glycerol teichoic acid (n=45), linked, glucose substituted + 0.0079397 Reduced glutathione + 0.042403 GTP + 41.257 H+ + 0.081948 L-histidine + 0.0018061 Isoheptadecanoyllipoteichoic acid (n=24), linked, unsubstituted + 0.0018061 Isoheptadecanoyllipoteichoic acid (n=24), linked, N-acetyl-D-glucosamine + 0.0018061 Isoheptadecanoyllipoteichoic acid (n=24), linked, D-alanine substituted + 0.0018061 Isoheptadecanoyllipoteichoic acid (n=24), linked, glucose substituted + 0.27043 L-isoleucine + 0.0079397 potassium + 0.34746 L-leucine + 0.3237 L-lysine + 0.1135 L-methionine + 0.0079397 magnesium + 0.0079397 Mn2+ + 0.0079397 Menaquinone 8 + 0.0079397 NAD+ + 0.0079397 NADP+ + 0.0085871 phosphatidylethanolamine (dioctadecanoyl, n-C18:0) + 0.0085871 Phosphatidylethanolamine (14-methyl-hexadecanoyl, anteiso-C17) + 0.0085871 Phosphatidylethanolamine (15-methyl-hexadecanoyl, iso-C17) + 0.0085871 Phosphatidylglycerol (dioctadecanoyl, n-C18:0) + 0.0085871 Phosphatidylglycerol (14-methyl-hexadecanoyl, anteiso-C17) + 0.0085871 Phosphatidylglycerol (15-methyl-hexadecanoyl, iso-C17) + 0.17619 L-phenylalanine + 0.0079397 Protoheme + 0.16103 L-proline + Protein biosynthesis + 0.0079397 Putrescine + 0.0079397 Pyridoxal 5-phosphate + 0.0079397 Ubiquinone-8 + 0.0079397 Riboflavin + RNA transcription + 0.21675 L-serine + 0.0079397 Siroheme + 0.0079397 sulfate + 0.0079397 Spermidine + 0.0018061 Stearoyllipoteichoic acid (n=24), linked, unsubstituted + 0.0018061 Stearoyllipoteichoic acid (n=24), linked, N-acetyl-D-glucosamine + 0.0018061 Stearoyllipoteichoic acid (n=24), linked, D-alanine substituted + 0.0018061 Stearoyllipoteichoic acid (n=24), linked, glucose substituted + 0.0018061 minor teichoic acid (acetylgalactosamine glucose phosphate, n=30) + 0.0079397 5,6,7,8-Tetrahydrofolate + 0.0079397 Thiamine diphosphate + 0.18684 L-threonine + 0.054496 L-tryptophan + 0.11104 L-tyrosine + 0.0018061 Undecaprenyl diphosphate + 0.028225 UTP + 0.30772 L-valine + 0.0079397 Zinc => 0.0072242 Peptidoglycan polymer (n-1 subunits) + 41.257 ADP + 0.0079397 apoprotein + Produced biomass + 0.0079397 Cobinamide + 0.0079397 5,6-Dimethylbenzimidazole + 45.354 H2O + 41.2491 phosphate + 0.1849 Diphosphate | cytosol | - | - | -
NADH9: NADH dehydrogenase (demethylmenaquinone-8 & 0 protons) | 2-Demethylmenaquinone 8 + H+ + NADH => 2-Demethylmenaquinol 8 + NAD+ | cytosol | 1.6.5.3 | UO5_RS06105 or UO5_RS13680 | -
TMAOR2: Trimethylamine N-oxide reductase (demethylmenaquinol 8) | 2-Demethylmenaquinol 8 + H+ + Trimethylamine N-oxide => 2-Demethylmenaquinone 8 + H2O + trimethylamine | cytosol | 1.6.6.9 | - | -